AGORA 1.03 Blautia obeum ATCC 29174: Thiamine metabolism
Organism: Blautia obeum ATCC 29174
8 reactions and 12 genes.

reaction | equation | compartment | EC | gene rule | PMID
AHMMPS: 4-amino-5-hydroxymethyl-2-methylpyrimidine synthetase | 5-amino-1-(5-phospho-D-ribosyl)imidazole + H2O => 4-Amino-5-hydroxymethyl-2-methylpyrimidine + glycolaldehyde + 0.5 O2 + phosphate | cytosol | - | g.1354.peg.2795 | -
HMPK1: hydroxymethylpyrimidine kinase (ATP) | 4-Amino-5-hydroxymethyl-2-methylpyrimidine + ATP => 4-Amino-2-methyl-5-phosphomethylpyrimidine + ADP + H+ | cytosol | 2.7.1.49 | g.1354.peg.2795 | -
PMPK: phosphomethylpyrimidine kinase | 4-Amino-2-methyl-5-phosphomethylpyrimidine + ATP => 2-Methyl-4-amino-5-hydroxymethylpyrimidine diphosphate + ADP | cytosol | 2.7.4.7 | g.1354.peg.2795 | -
TMPPP: thiamine-phosphate diphosphorylase | 2-Methyl-4-amino-5-hydroxymethylpyrimidine diphosphate + 4-Methyl-5-(2-phosphoethyl)-thiazole + H+ => Diphosphate + Thiamin monophosphate | cytosol | 2.5.1.3 | g.1354.peg.2201 or g.1354.peg.2885 | -
THZPSN: thiazole phosphate synthesis | ATP + L-cysteine + 1-deoxy-D-xylulose 5-phosphate + L-tyrosine => 4-Hydroxy-benzyl alcohol + 4-Methyl-5-(2-phosphoethyl)-thiazole + L-alanine + AMP + CO2 + H2O + H+ + Diphosphate | cytosol | - | g.1354.peg.1321 and unknown gene and (g.1354.peg.1072 or g.1354.peg.32 or g.1354.peg.1148) and (g.1354.peg.2949 or g.1354.peg.1738) and g.1354.peg.2949 and unknown gene | -
TMDPK: Thiamin Pyrophosphokinase (Ec 2.7.6.2) | ATP + Thiamin => AMP + H+ + Thiamine diphosphate | cytosol | 2.7.6.2 | g.1354.peg.2522 | -
TMN: thiaminase | H2O + Thiamin => 4-Amino-5-hydroxymethyl-2-methylpyrimidine + 4-Methyl-5-(2-hydroxyethyl)-thiazole + H+ | cytosol | 3.5.99.2 | g.1354.peg.1685 | -
HETZK: hydroxyethylthiazole kinase | 4-Methyl-5-(2-hydroxyethyl)-thiazole + ATP => 4-Methyl-5-(2-phosphoethyl)-thiazole + ADP + H+ | cytosol | 2.7.1.50 | g.1354.peg.2734 | -